filtered-Reactions.tbl (DriesClose/Validation-PaRMMoSaHN): L-valine degradation I
Organism: an organism or community that the file does not name
10 reactions and 4 genes.

- NAD + CoA + 3-Oxo-2-methylpropanoate => CO2 + NADH + Propionyl-CoA in the cytosol. 2-Methyl-3-oxopropanoate:NAD+ oxidoreductase (CoA-propanoylating) (EC 1.2.1.27), encoded by OCPOBL_13455.
- 2-Oxoglutarate + L-Leucine <=> L-Glutamate + 4MOP in the cytosol. L-Leucine:2-oxoglutarate aminotransferase (EC 2.6.1.42), encoded by OCPOBL_25670.
- 2-Oxoglutarate + L-Valine <=> L-Glutamate + 3-Methyl-2-oxobutanoate in the cytosol. L-Valine:2-oxoglutarate aminotransferase (EC 2.6.1.42), encoded by OCPOBL_25670.
- 2-Oxoglutarate + L-Isoleucine <=> L-Glutamate + 3MOP in the cytosol. L-Isoleucine:2-oxoglutarate aminotransferase (EC 2.6.1.42), encoded by OCPOBL_25670.
- NAD + CoA + 3MOP => CO2 + NADH + 2-Methylbutyryl-CoA in the cytosol. (S)-3-methyl-2-oxopentanoate:NAD+ 2-oxidoreductase (CoA-methylbutanoylating) (EC 1.2.1.25), encoded by OCPOBL_27255.
- NAD + CoA + 3-Methyl-2-oxobutanoate => CO2 + NADH + Isobutyryl-CoA in the cytosol. 3-methyl-2-oxobutanoate:NAD+ oxidoreductase (CoA-mehtylpropanoylating) (EC 1.2.1.25), encoded by OCPOBL_27255.
- NAD + CoA + 4MOP => CO2 + NADH + Isovaleryl-CoA in the cytosol. 4-methyl-2-oxopentanoate:NAD+ oxidoreductase (CoA-mehtylpropanoylating) (EC 1.2.1.25), encoded by OCPOBL_27255.
- H+ + NADH + Tiglyl-CoA => NAD + 2-Methylbutyryl-CoA in the cytosol. 2-methyl-branched-chain-acyl-CoA:NAD+ 2-oxidoreductase (EC 1.3.8.5, 1.3.1.52), encoded by OCPOBL_18970.
- H2O + NAD + CoA + 3-Oxo-2-methylpropanoate => H+ + NADH + H2CO3 + Propionyl-CoA in the cytosol. 3-Oxopropanoate:NAD+ oxidoreductase (decarboxylating, CoA-acetylating) (EC 1.2.1.27), encoded by OCPOBL_13455.
- NAD + CoA + (2S)-2-methyl-3-oxopropanoate => CO2 + NADH + Propionyl-CoA in the cytosol. (S)-Methylmalonate semialdehyde:NAD+ oxidoreductase (CoA-propanoylating) (EC 1.2.1.27), encoded by OCPOBL_13455.

Genes: OCPOBL_13455, OCPOBL_25670, OCPOBL_27255, OCPOBL_18970